# Nucleotide metabolism - Acinetobacter sp. NCu2D-2
KEGG pathway aciu01232
Organism: Acinetobacter sp. NCu2D-2 (Prokaryotes > Bacteria > other Gammaproteobacteria > Acinetobacter)
Genes are placed on KEGG's reference pathway by orthology. The organism may not use every step.
Class: Pathway map

Deoxyribonucleotide biosynthesis, ADP/GDP/CDP/UDP => dATP/dGTP/dCTP/dUTP (module M00053, complete in this genome):
Step 1: ADP => dADP. dADP + Thioredoxin disulfide + H2O <=> Thioredoxin + ADP (R02017, EC 1.17.4.1). Catalysed by ribonucleoside-diphosphate reductase alpha chain: A3K93_09320; ribonucleoside-diphosphate reductase beta chain: A3K93_09325.
Step 2: dADP <=> dATP. ATP + dADP <=> ADP + dATP (R01137, EC 2.7.4.6). Catalysed by nucleoside-diphosphate kinase: A3K93_01830.
Step 3: New starting compound: GDP => dGDP. dGDP + Thioredoxin disulfide + H2O <=> GDP + Thioredoxin (R02019, EC 1.17.4.1). Catalysed by ribonucleoside-diphosphate reductase alpha chain: A3K93_09320; ribonucleoside-diphosphate reductase beta chain: A3K93_09325.
Step 4: dGDP <=> dGTP. ATP + dGDP <=> ADP + dGTP (R01857, EC 2.7.4.6). Catalysed by nucleoside-diphosphate kinase: A3K93_01830.
Step 5: New starting compound: CDP => dCDP. dCDP + Thioredoxin disulfide + H2O <=> Thioredoxin + CDP (R02024, EC 1.17.4.1). Catalysed by ribonucleoside-diphosphate reductase alpha chain: A3K93_09320; ribonucleoside-diphosphate reductase beta chain: A3K93_09325.
Step 6: dCDP <=> dCTP. ATP + dCDP <=> ADP + dCTP (R02326, EC 2.7.4.6). Catalysed by nucleoside-diphosphate kinase: A3K93_01830.
Step 7: New starting compound: UDP <=> dUDP. dUDP + Thioredoxin disulfide + H2O <=> Thioredoxin + UDP (R02018, EC 1.17.4.1). Catalysed by ribonucleoside-diphosphate reductase alpha chain: A3K93_09320; ribonucleoside-diphosphate reductase beta chain: A3K93_09325.
Step 8: dUDP <=> dUTP. ATP + dUDP <=> ADP + dUTP (R02331, EC 2.7.4.6). Catalysed by nucleoside-diphosphate kinase: A3K93_01830.

Pyrimidine deoxyribonucleotide biosynthesis, UDP => dTTP (module M00938, complete in this genome):
Step 1: UDP <=> dUDP. Reaction R02018 (A3K93_09320, A3K93_09325), as in step 7 of module M00053.
Step 2: dUDP <=> dUTP. Reaction R02331 (A3K93_01830), as in step 8 of module M00053.
Step 3: dUTP => dUMP. dUTP + H2O <=> dUMP + Diphosphate (R02100, EC 3.6.1.23). Catalysed by dUTP diphosphatase: A3K93_02685.
Step 4: dUMP => dTMP. dUMP + 5,10-Methylenetetrahydrofolate <=> Dihydrofolate + dTMP (R02101, EC 2.1.1.45). Catalysed by thymidylate synthase: A3K93_01565.
Step 5: dTMP => dTDP. ATP + dTMP <=> ADP + dTDP (R02094, EC 2.7.4.9). Catalysed by dTMP kinase: A3K93_07960.
Step 6: dTDP <=> dTTP. ATP + dTDP <=> ADP + dTTP (R02093, EC 2.7.4.6). Catalysed by nucleoside-diphosphate kinase: A3K93_01830.

Guanine ribonucleotide biosynthesis, IMP => GDP,GTP (module M00050, complete in this genome):
Step 1: IMP => Xanthosine 5'-phosphate. IMP + NAD+ + H2O <=> Xanthosine 5'-phosphate + NADH + H+ (R01130, EC 1.1.1.205). Catalysed by IMP dehydrogenase: A3K93_00205.
Step 2: Xanthosine 5'-phosphate => GMP. ATP + Xanthosine 5'-phosphate + Ammonia <=> AMP + Diphosphate + GMP (R01230, EC 6.3.5.2). Catalysed by GMP synthase (glutamine-hydrolysing): A3K93_04985, A3K93_12060. Alternatively: ATP + Xanthosine 5'-phosphate + L-Glutamine + H2O <=> AMP + Diphosphate + GMP + L-Glutamate (R01231, EC 6.3.5.2). Catalysed by GMP synthase (glutamine-hydrolysing): A3K93_04985, A3K93_12060.
Step 3: GMP <=> GDP. ATP + GMP <=> ADP + GDP (R00332, EC 2.7.4.8). Catalysed by guanylate kinase: A3K93_10960.
Step 4: GDP <=> GTP. ATP + GDP <=> ADP + GTP (R00330, EC 2.7.4.6). Catalysed by nucleoside-diphosphate kinase: A3K93_01830.

Pyrimidine ribonucleotide biosynthesis, UMP => UDP/UTP,CDP/CTP (module M00052, complete in this genome):
Step 1: UMP <=> UDP. ATP + UMP <=> ADP + UDP (R00158, EC 2.7.4.22). Catalysed by uridylate kinase: A3K93_05245.
Step 2: UDP <=> UTP. ATP + UDP <=> ADP + UTP (R00156, EC 2.7.4.6). Catalysed by nucleoside-diphosphate kinase: A3K93_01830.
Step 3: UTP => CTP. ATP + UTP + Ammonia <=> ADP + Orthophosphate + CTP (R00571, EC 6.3.4.2). Catalysed by CTP synthase: A3K93_06500. Alternatively: ATP + UTP + L-Glutamine + H2O <=> ADP + Orthophosphate + CTP + L-Glutamate (R00573, EC 6.3.4.2). Catalysed by CTP synthase: A3K93_06500.
Step 4: CTP <=> CDP. ATP + CDP <=> ADP + CTP (R00570, EC 2.7.4.6). Catalysed by nucleoside-diphosphate kinase: A3K93_01830.

Adenine ribonucleotide biosynthesis, IMP => ADP,ATP (module M00049, complete in this genome):
Step 1: IMP => N6-(1,2-Dicarboxyethyl)-AMP. GTP + IMP + L-Aspartate <=> GDP + Orthophosphate + N6-(1,2-Dicarboxyethyl)-AMP (R01135, EC 6.3.4.4). Catalysed by adenylosuccinate synthase: A3K93_07530.
Step 2: N6-(1,2-Dicarboxyethyl)-AMP => AMP. N6-(1,2-Dicarboxyethyl)-AMP <=> Fumarate + AMP (R01083, EC 4.3.2.2). Catalysed by adenylosuccinate lyase: A3K93_04350.
Step 3: AMP <=> ADP. ATP + AMP <=> 2 ADP (R00127, EC 2.7.4.3). Catalysed by adenylate kinase: A3K93_03690.
Step 4: ADP <=> ATP. ATP + NDP <=> ADP + Nucleoside triphosphate (R00331, EC 2.7.4.6). Catalysed by nucleoside-diphosphate kinase: A3K93_01830.

Adenine ribonucleotide degradation, AMP => Urate (module M00958, partly present):
Step 1: AMP => IMP. Reaction R00181. No gene is listed for this step.
Step 2: IMP => Inosine. IMP + H2O <=> Inosine + Orthophosphate (R01126, EC 3.1.3.5, 3.1.3.-). Catalysed by 5'/3'-nucleotidase: A3K93_04395; GMP/IMP 5'-nucleotidase: A3K93_05325.
Step 3: From the substrate of step 1: AMP => Adenosine. AMP + H2O <=> Adenosine + Orthophosphate (R00183, EC 3.1.3.5). Catalysed by 5'/3'-nucleotidase: A3K93_04395.
Step 4: Adenosine => Inosine. Adenosine + H2O <=> Inosine + Ammonia (R01560, EC 3.5.4.4). Catalysed by purine-nucleoside/S-methyl-5'-thioadenosine phosphorylase / adenosine deaminase: A3K93_08665.
Step 5: Inosine <=> Hypoxanthine. Inosine + Orthophosphate <=> Hypoxanthine + alpha-D-Ribose 1-phosphate (R01863, EC 2.4.2.1). Catalysed by purine-nucleoside/S-methyl-5'-thioadenosine phosphorylase / adenosine deaminase: A3K93_08665; purine/pyrimidine-nucleoside phosphorylase: A3K93_11450.
Step 6: Hypoxanthine => Xanthine. Reaction R01768 or R01769. No gene is listed for this step.
Step 7: Xanthine => Urate. Reaction R02103 or R02107. No gene is listed for this step.

Guanine ribonucleotide degradation, GMP => Urate (module M00959, partly present):
Step 1: GMP => Guanosine. GMP + H2O <=> Guanosine + Orthophosphate (R01227, EC 3.1.3.5, 3.1.3.-). Catalysed by 5'/3'-nucleotidase: A3K93_04395; GMP/IMP 5'-nucleotidase: A3K93_05325.
Step 2: Guanosine <=> Guanine. Guanosine + Orthophosphate <=> Guanine + alpha-D-Ribose 1-phosphate (R02147, EC 2.4.2.1). Catalysed by purine-nucleoside/S-methyl-5'-thioadenosine phosphorylase / adenosine deaminase: A3K93_08665; purine/pyrimidine-nucleoside phosphorylase: A3K93_11450.
Step 3: Guanine => Xanthine. Guanine + H2O <=> Xanthine + Ammonia (R01676, EC 3.5.4.3). Catalysed by guanine deaminase: A3K93_12725.
Step 4: Xanthine => Urate. Reaction R02103 or R02107. No gene is listed for this step.

Further reactions:
  Adenine <=> AMP. AMP + Diphosphate <=> Adenine + 5-Phospho-alpha-D-ribose 1-diphosphate (R00190, EC 2.4.2.7). Catalysed by adenine phosphoribosyltransferase: A3K93_03410.
  Adenine => Hypoxanthine. Adenine + H2O <=> Hypoxanthine + Ammonia (R01244, EC 3.5.4.2). Catalysed by adenine deaminase: A3K93_07585.
  Hypoxanthine => IMP. IMP + Diphosphate <=> Hypoxanthine + 5-Phospho-alpha-D-ribose 1-diphosphate (R01132, EC 2.4.2.8). Catalysed by hypoxanthine phosphoribosyltransferase: A3K93_12720.
  dGTP => Deoxyguanosine. dGTP + H2O <=> Deoxyguanosine + Triphosphate (R01856, EC 3.1.5.1). Catalysed by dGTPase: A3K93_08110.
  dGMP => Deoxyguanosine. dGMP + H2O <=> Deoxyguanosine + Orthophosphate (R01968, EC 3.1.3.5). Catalysed by 5'/3'-nucleotidase: A3K93_04395.
  Guanine => GMP. GMP + Diphosphate <=> Guanine + 5-Phospho-alpha-D-ribose 1-diphosphate (R01229, EC 2.4.2.22, 2.4.2.8). Catalysed by hypoxanthine phosphoribosyltransferase: A3K93_12720; xanthine phosphoribosyltransferase: A3K93_10285.
  dGMP <=> dGDP. ATP + dGMP <=> ADP + dGDP (R02090, EC 2.7.4.8). Catalysed by guanylate kinase: A3K93_10960.
  Uracil => UMP. UMP + Diphosphate <=> Uracil + 5-Phospho-alpha-D-ribose 1-diphosphate (R00966, EC 2.4.2.9). Catalysed by uracil phosphoribosyltransferase: A3K93_09235.
  UMP => Uridine. UMP + H2O <=> Uridine + Orthophosphate (R00963, EC 3.1.3.5). Catalysed by 5'/3'-nucleotidase: A3K93_04395.
  Uridine <=> Uracil. Uridine + Orthophosphate <=> Uracil + alpha-D-Ribose 1-phosphate (R01876, EC 2.4.2.2). Catalysed by purine/pyrimidine-nucleoside phosphorylase: A3K93_11450.
  CMP => Cytidine. CMP + H2O <=> Cytidine + Orthophosphate (R00511, EC 3.1.3.5). Catalysed by 5'/3'-nucleotidase: A3K93_04395.
  CMP <=> CDP. ATP + CMP <=> ADP + CDP (R00512, EC 2.7.4.25). Catalysed by CMP/dCMP kinase: A3K93_07030.
  Cytidine <=> Cytosine. Cytidine + Orthophosphate <=> Cytosine + alpha-D-Ribose 1-phosphate (R02296, EC 2.4.2.2). Catalysed by purine/pyrimidine-nucleoside phosphorylase: A3K93_11450.
  dUMP => dUDP. ATP + dUMP <=> ADP + dUDP (R02098, EC 2.7.4.9). Catalysed by dTMP kinase: A3K93_07960.
  dUMP => Deoxyuridine. dUMP + H2O <=> Deoxyuridine + Orthophosphate (R02102, EC 3.1.3.5). Catalysed by 5'/3'-nucleotidase: A3K93_04395.
  dCMP => Deoxycytidine. dCMP + H2O <=> Deoxycytidine + Orthophosphate (R01664, EC 3.1.3.5). Catalysed by 5'/3'-nucleotidase: A3K93_04395.
  dCMP <=> dCDP. ATP + dCMP <=> ADP + dCDP (R01665, EC 2.7.4.25). Catalysed by CMP/dCMP kinase: A3K93_07030.
  dCTP => dUTP. dCTP + H2O <=> dUTP + Ammonia (R02325, EC 3.5.4.13). Catalysed by dCTP deaminase: dcd (A3K93_09140).
  dTMP => Thymidine. dTMP + H2O <=> Thymidine + Orthophosphate (R01569, EC 3.1.3.5). Catalysed by 5'/3'-nucleotidase: A3K93_04395.
  Thymidine <=> Thymine. Thymidine + Orthophosphate <=> Thymine + 2-Deoxy-D-ribose 1-phosphate (R01570, EC 2.4.2.2). Catalysed by purine/pyrimidine-nucleoside phosphorylase: A3K93_11450.
  dTTP => dTMP. dTTP + H2O <=> dTMP + Diphosphate (R11323, EC 3.6.1.9, 3.6.1.-). Catalysed by nucleoside triphosphate diphosphatase: A3K93_01890; nucleoside triphosphate pyrophosphatase: A3K93_03080.
  Adenosine <=> Adenine. Adenosine + Orthophosphate <=> Adenine + alpha-D-Ribose 1-phosphate (R01561, EC 2.4.2.1). Catalysed by purine-nucleoside/S-methyl-5'-thioadenosine phosphorylase / adenosine deaminase: A3K93_08665; purine/pyrimidine-nucleoside phosphorylase: A3K93_11450.
  Xanthine => Xanthosine 5'-phosphate. Xanthosine 5'-phosphate + Diphosphate <=> Xanthine + 5-Phospho-alpha-D-ribose 1-diphosphate (R02142, EC 2.4.2.22, 2.4.2.8). Catalysed by hypoxanthine phosphoribosyltransferase: A3K93_12720; xanthine phosphoribosyltransferase: A3K93_10285.
  Xanthosine 5'-phosphate => Xanthosine. Xanthosine 5'-phosphate + H2O <=> Xanthosine + Orthophosphate (R02719, EC 3.1.3.5). Catalysed by 5'/3'-nucleotidase: A3K93_04395.
  Xanthosine <=> Xanthine. Xanthosine + Orthophosphate <=> Xanthine + alpha-D-Ribose 1-phosphate (R02297, EC 2.4.2.1). Catalysed by purine/pyrimidine-nucleoside phosphorylase: A3K93_11450.
  ATP => AMP. ATP + H2O <=> AMP + Diphosphate (R00087, EC 3.6.1.9). Catalysed by nucleoside triphosphate diphosphatase: A3K93_01890.
  GTP => GMP. GTP + H2O <=> GMP + Diphosphate (R00426, EC 3.6.1.9). Catalysed by nucleoside triphosphate diphosphatase: A3K93_01890.
  UTP => UMP. UTP + H2O <=> UMP + Diphosphate (R00662, EC 3.6.1.9, 3.6.1.-). Catalysed by nucleoside triphosphate diphosphatase: A3K93_01890; nucleoside triphosphate pyrophosphatase: A3K93_03080.
  CTP => CMP. CTP + H2O <=> CMP + Diphosphate (R00515, EC 3.6.1.9, 3.6.1.-). Catalysed by nucleoside triphosphate diphosphatase: A3K93_01890; nucleoside triphosphate pyrophosphatase: A3K93_03080.
  XTP => Xanthosine 5'-phosphate. XTP + H2O <=> Xanthosine 5'-phosphate + Diphosphate (R02720, EC 3.6.1.66). Catalysed by XTP/dITP diphosphohydrolase: A3K93_01600.
  dIDP <=> dITP. ATP + dIDP <=> ADP + dITP (R03530, EC 2.7.4.6). Catalysed by nucleoside-diphosphate kinase: A3K93_01830.
  dITP => 2'-Deoxyinosine 5'-phosphate. dITP + H2O <=> 2'-Deoxyinosine 5'-phosphate + Diphosphate (R03531, EC 3.6.1.66). Catalysed by XTP/dITP diphosphohydrolase: A3K93_01600.
  2'-Deoxyinosine 5'-phosphate => Deoxyinosine. 2'-Deoxyinosine 5'-phosphate + H2O <=> Deoxyinosine + Orthophosphate (R12958, EC 3.1.3.5). Catalysed by 5'/3'-nucleotidase: A3K93_04395.
  IDP <=> ITP. ATP + IDP <=> ADP + ITP (R00722, EC 2.7.4.6). Catalysed by nucleoside-diphosphate kinase: A3K93_01830.
  dAMP <=> dADP. ATP + dAMP <=> ADP + dADP (R01547, EC 2.7.4.3). Catalysed by adenylate kinase: A3K93_03690.
  dAMP => Deoxyadenosine. dAMP + H2O <=> Deoxyadenosine + Orthophosphate (R02088, EC 3.1.3.5). Catalysed by 5'/3'-nucleotidase: A3K93_04395.

Modules complete in this genome:
  Adenine ribonucleotide biosynthesis, IMP => ADP,ATP (M00049)
  Guanine ribonucleotide biosynthesis, IMP => GDP,GTP (M00050)
  Pyrimidine ribonucleotide biosynthesis, UMP => UDP/UTP,CDP/CTP (M00052)
  Deoxyribonucleotide biosynthesis, ADP/GDP/CDP/UDP => dATP/dGTP/dCTP/dUTP (M00053)
  Pyrimidine deoxyribonucleotide biosynthesis, UDP => dTTP (M00938)
